modelKMX_COL (edkerk/pcSecYeastSpecies): Transport (part 31 of 111)
Organism: an organism or community that the file does not name
21465 reactions and 269 genes.
The model file names no subsystems; reactions are grouped by the subsystem or pathway that their identifiers have in BiGG, VMH, KEGG or MetaCyc, so a group may be only a fragment of its pathway.

3975. KLMA 60113 M9 ERAD misfold sec Kar2p complex (KLMA_60113_misfold_ERAD_sec_Kar2p_complex)
   10 H2O[endoplasmic reticulum] + 10 ATP [endoplasmic reticulum] + KLMA_60113_M9 [endoplasmic reticulum] => 10 H+[endoplasmic reticulum] + 10 phosphate [endoplasmic reticulum] + 10 ADP [endoplasmic reticulum] + KLMA_60113_M9_misf [endoplasmic reticulum]

3976. KLMA_60113_M9_ER demanosylation_s_ERAD3A_sec_Mns1p_complex (KLMA_60113_ERAD3A_sec_Mns1p_complex)
   2 H2O[endoplasmic reticulum] + KLMA_60113_M9_misf_G1 [endoplasmic reticulum] => 2 D-mannose [endoplasmic reticulum] + KLMA_60113_M9_misf_G2 [endoplasmic reticulum]

3977. KLMA_60113_M9_ERNG_FL_NG_Htm1p_Pdi1P complex ER demanosylation (KLMA_60113_ERAD4A_sec_Mnl1p_Pdi1p_complex)
   2 H2O[endoplasmic reticulum] + KLMA_60113_M9_misf_G2 [endoplasmic reticulum] => 2 D-mannose [endoplasmic reticulum] + KLMA_60113_M9_misf_G3 [endoplasmic reticulum]

3978. KLMA 60113 M9 cycle accumulation sec acc kar2p complex (KLMA_60113_cycle_accumulation_sec_acc_Kar2p_complex)
   100 H2O[endoplasmic reticulum] + 100 ATP [endoplasmic reticulum] + KLMA_60113_M9_misf2 [endoplasmic reticulum] => 100 H+[endoplasmic reticulum] + 100 phosphate [endoplasmic reticulum] + 100 ADP [endoplasmic reticulum] + KLMA_60113_M9_misfolding_acc [endoplasmic reticulum]

3979. KLMA 60164 ERAD misfold sec Kar2p complex (KLMA_60164_misfold_ERAD_sec_Kar2p_complex)
   7 H2O[endoplasmic reticulum] + 7 ATP [endoplasmic reticulum] + KLMA_60164 [endoplasmic reticulum] => 7 H+[endoplasmic reticulum] + 7 phosphate [endoplasmic reticulum] + 7 ADP [endoplasmic reticulum] + KLMA_60164_misf [endoplasmic reticulum]

3980. KLMA 60164 cycle accumulation sec acc kar2p complex (KLMA_60164_cycle_accumulation_sec_acc_Kar2p_complex)
   70 H2O[endoplasmic reticulum] + 70 ATP [endoplasmic reticulum] + KLMA_60164_misf2 [endoplasmic reticulum] => 70 H+[endoplasmic reticulum] + 70 phosphate [endoplasmic reticulum] + 70 ADP [endoplasmic reticulum] + KLMA_60164_misfolding_acc [endoplasmic reticulum]

3981. KLMA_60164_s_COPII_normal_ERGL1A_sec_Sec12p_Sar1p_Sec23p_Sec24p_Erv29p_Bet1p_Bos1p_complex Pre budding complex forming for soluble proteins (KLMA_60164_COPII_normal_ERGL1A_sec_Sec12p_Sar1p_Sec23p_Sec24p_Erv29p_Bet1p_Bos1p_complex)
   H2O[endoplasmic reticulum] + GTP [endoplasmic reticulum] + KLMA_60164 [endoplasmic reticulum] => H+[endoplasmic reticulum] + GDP [endoplasmic reticulum] + phosphate [endoplasmic reticulum] + KLMA_60164_COP_coated [endoplasmic reticulum]

3982. KLMA_60164_COPII_common_ERGLA_Sec12p_Sar1p_Sec23p_Sec24p_Erv29p COPII formation (KLMA_60164_COPII_ERGL_sec_Sec13p_Sec31p_Sec16p_Sed4p_Sec5p_Sec17p_complex)
   KLMA_60164_COP_coated [endoplasmic reticulum] => KLMA 60164 COP coated [cytoplasm]

3983. KLMA_60164_COPII_common_ERGLA_Ypt1p_Uso1p_bug1p_Bet3p_Bet5p_Trs20p_Trs23p_Trs31p_Trs33p COPII fusion (KLMA_60164_COPII_ERGL_sec_Ypt1p_Uso1p_bug1p_Bet3p_Bet5p_Trs20p_Trs23p_Trs31p_Trs33p_complex)
   H2O [cytoplasm] + GTP [cytoplasm] + KLMA 60164 COP coated [cytoplasm] => H+ [cytoplasm] + phosphate [cytoplasm] + GDP [cytoplasm] + KLMA_60164[Golgi] [Golgi]

3984. KLMA_60180_ERNG_FLI_NG_Cwh41p_complex ER Glycan trimming I (KLMA_60180_ERNG_FLI_NG_sec_Cwh41p_complex)
   H2O[endoplasmic reticulum] + KLMA_60180_G3M9 [endoplasmic reticulum] => D-glucose[endoplasmic reticulum] + KLMA_60180_G2M9 [endoplasmic reticulum]

3985. KLMA_60180_ERNG_FLII_NG_Rot2p_complex ER Glycan trimming II (KLMA_60180_ERNG_FLII_NG_sec_Rot2p_complex)
   H2O[endoplasmic reticulum] + KLMA_60180_G2M9 [endoplasmic reticulum] => D-glucose[endoplasmic reticulum] + KLMA_60180_G1M9 [endoplasmic reticulum]

3986. KLMA_60180_ERNG_FLIII_NG_Rot2p_complex ER Glycan trimming III (KLMA_60180_ERNG_FLIII_NG_sec_Rot2p_complex)
   H2O[endoplasmic reticulum] + KLMA_60180_G1M9 [endoplasmic reticulum] => D-glucose[endoplasmic reticulum] + KLMA_60180_M9 [endoplasmic reticulum]

3987. KLMA_60180_ERNG_FLIV_NG_Mns1p_complex ER demanosylation I (KLMA_60180_ERNG_FLIV_NG_sec_Mns1p_complex)
   H2O[endoplasmic reticulum] + KLMA_60180_M9 [endoplasmic reticulum] => D-mannose [endoplasmic reticulum] + KLMA_60180_M8 [endoplasmic reticulum]

3988. KLMA_60180_M8_COPII_TransM_ERGL1B_sec_Sec12p_Sar1p_Sec23p_Sec24p_Bet1p_Bos1p_complex Pre budding complex forming for soluble proteins (KLMA_60180_COPII_TransM_ERGL1B_sec_Sec12p_Sar1p_Sec23p_Sec24p_Bet1p_Bos1p_complex)
   H2O[endoplasmic reticulum] + GTP [endoplasmic reticulum] + KLMA_60180_M8 [endoplasmic reticulum] => H+[endoplasmic reticulum] + GDP [endoplasmic reticulum] + phosphate [endoplasmic reticulum] + KLMA_60180_M8_COP_coated [endoplasmic reticulum]

3989. KLMA_60180_M8_COPII_common_ERGLA_Sec12p_Sar1p_Sec23p_Sec24p_Erv29p COPII formation (KLMA_60180_COPII_ERGL_sec_Sec13p_Sec31p_Sec16p_Sed4p_Sec5p_Sec17p_complex)
   KLMA_60180_M8_COP_coated [endoplasmic reticulum] => KLMA 60180 M8 COP coated [cytoplasm]

3990. KLMA_60180_M8_COPII_common_ERGLA_Ypt1p_Uso1p_bug1p_Bet3p_Bet5p_Trs20p_Trs23p_Trs31p_Trs33p COPII fusion (KLMA_60180_COPII_ERGL_sec_Ypt1p_Uso1p_bug1p_Bet3p_Bet5p_Trs20p_Trs23p_Trs31p_Trs33p_complex)
   H2O [cytoplasm] + GTP [cytoplasm] + KLMA 60180 M8 COP coated [cytoplasm] => H+ [cytoplasm] + phosphate [cytoplasm] + GDP [cytoplasm] + KLMA 60180 M8[Golgi] [Golgi]

3991. KLMA 60180 M9 ERAD misfold sec Kar2p complex (KLMA_60180_misfold_ERAD_sec_Kar2p_complex)
   15 H2O[endoplasmic reticulum] + 15 ATP [endoplasmic reticulum] + KLMA_60180_M9 [endoplasmic reticulum] => 15 H+[endoplasmic reticulum] + 15 phosphate [endoplasmic reticulum] + 15 ADP [endoplasmic reticulum] + KLMA_60180_M9_misf [endoplasmic reticulum]

3992. KLMA_60180_M9_ER demanosylation_s_ERAD3A_sec_Mns1p_complex (KLMA_60180_ERAD3A_sec_Mns1p_complex)
   H2O[endoplasmic reticulum] + KLMA_60180_M9_misf_G1 [endoplasmic reticulum] => D-mannose [endoplasmic reticulum] + KLMA_60180_M9_misf_G2 [endoplasmic reticulum]

3993. KLMA_60180_M9_ERNG_FL_NG_Htm1p_Pdi1P complex ER demanosylation (KLMA_60180_ERAD4A_sec_Mnl1p_Pdi1p_complex)
   H2O[endoplasmic reticulum] + KLMA_60180_M9_misf_G2 [endoplasmic reticulum] => D-mannose [endoplasmic reticulum] + KLMA_60180_M9_misf_G3 [endoplasmic reticulum]

3994. KLMA 60180 M9 cycle accumulation sec acc kar2p complex (KLMA_60180_cycle_accumulation_sec_acc_Kar2p_complex)
   150 H2O[endoplasmic reticulum] + 150 ATP [endoplasmic reticulum] + KLMA_60180_M9_misf2 [endoplasmic reticulum] => 150 H+[endoplasmic reticulum] + 150 phosphate [endoplasmic reticulum] + 150 ADP [endoplasmic reticulum] + KLMA_60180_M9_misfolding_acc [endoplasmic reticulum]

3995. KLMA_60181_ERNG_FLI_NG_Cwh41p_complex ER Glycan trimming I (KLMA_60181_ERNG_FLI_NG_sec_Cwh41p_complex)
   4 H2O[endoplasmic reticulum] + KLMA_60181_G3M9 [endoplasmic reticulum] => 4 D-glucose[endoplasmic reticulum] + KLMA_60181_G2M9 [endoplasmic reticulum]

3996. KLMA_60181_ERNG_FLII_NG_Rot2p_complex ER Glycan trimming II (KLMA_60181_ERNG_FLII_NG_sec_Rot2p_complex)
   4 H2O[endoplasmic reticulum] + KLMA_60181_G2M9 [endoplasmic reticulum] => 4 D-glucose[endoplasmic reticulum] + KLMA_60181_G1M9 [endoplasmic reticulum]

3997. KLMA_60181_ERNG_FLIII_NG_Rot2p_complex ER Glycan trimming III (KLMA_60181_ERNG_FLIII_NG_sec_Rot2p_complex)
   4 H2O[endoplasmic reticulum] + KLMA_60181_G1M9 [endoplasmic reticulum] => 4 D-glucose[endoplasmic reticulum] + KLMA_60181_M9 [endoplasmic reticulum]

3998. KLMA_60181_ERNG_FLIV_NG_Mns1p_complex ER demanosylation I (KLMA_60181_ERNG_FLIV_NG_sec_Mns1p_complex)
   4 H2O[endoplasmic reticulum] + KLMA_60181_M9 [endoplasmic reticulum] => 4 D-mannose [endoplasmic reticulum] + KLMA_60181_M8 [endoplasmic reticulum]

3999. KLMA_60181_M8_s_COPII_normal_ERGL1A_sec_Sec12p_Sar1p_Sec23p_Sec24p_Erv29p_Bet1p_Bos1p_complex Pre budding complex forming for soluble proteins (KLMA_60181_COPII_normal_ERGL1A_sec_Sec12p_Sar1p_Sec23p_Sec24p_Erv29p_Bet1p_Bos1p_complex)
   H2O[endoplasmic reticulum] + GTP [endoplasmic reticulum] + KLMA_60181_M8 [endoplasmic reticulum] => H+[endoplasmic reticulum] + GDP [endoplasmic reticulum] + phosphate [endoplasmic reticulum] + KLMA_60181_M8_COP_coated [endoplasmic reticulum]

4000. KLMA_60181_M8_COPII_common_ERGLA_Sec12p_Sar1p_Sec23p_Sec24p_Erv29p COPII formation (KLMA_60181_COPII_ERGL_sec_Sec13p_Sec31p_Sec16p_Sed4p_Sec5p_Sec17p_complex)
   KLMA_60181_M8_COP_coated [endoplasmic reticulum] => KLMA 60181 M8 COP coated [cytoplasm]

4001. KLMA_60181_M8_COPII_common_ERGLA_Ypt1p_Uso1p_bug1p_Bet3p_Bet5p_Trs20p_Trs23p_Trs31p_Trs33p COPII fusion (KLMA_60181_COPII_ERGL_sec_Ypt1p_Uso1p_bug1p_Bet3p_Bet5p_Trs20p_Trs23p_Trs31p_Trs33p_complex)
   H2O [cytoplasm] + GTP [cytoplasm] + KLMA 60181 M8 COP coated [cytoplasm] => H+ [cytoplasm] + phosphate [cytoplasm] + GDP [cytoplasm] + KLMA 60181 M8[Golgi] [Golgi]

4002. KLMA 60181 M9 ERAD misfold sec Kar2p complex (KLMA_60181_misfold_ERAD_sec_Kar2p_complex)
   11 H2O[endoplasmic reticulum] + 11 ATP [endoplasmic reticulum] + KLMA_60181_M9 [endoplasmic reticulum] => 11 H+[endoplasmic reticulum] + 11 phosphate [endoplasmic reticulum] + 11 ADP [endoplasmic reticulum] + KLMA_60181_M9_misf [endoplasmic reticulum]

4003. KLMA_60181_M9_ER demanosylation_s_ERAD3A_sec_Mns1p_complex (KLMA_60181_ERAD3A_sec_Mns1p_complex)
   4 H2O[endoplasmic reticulum] + KLMA_60181_M9_misf_G1 [endoplasmic reticulum] => 4 D-mannose [endoplasmic reticulum] + KLMA_60181_M9_misf_G2 [endoplasmic reticulum]

4004. KLMA_60181_M9_ERNG_FL_NG_Htm1p_Pdi1P complex ER demanosylation (KLMA_60181_ERAD4A_sec_Mnl1p_Pdi1p_complex)
   4 H2O[endoplasmic reticulum] + KLMA_60181_M9_misf_G2 [endoplasmic reticulum] => 4 D-mannose [endoplasmic reticulum] + KLMA_60181_M9_misf_G3 [endoplasmic reticulum]

4005. KLMA 60181 M9 cycle accumulation sec acc kar2p complex (KLMA_60181_cycle_accumulation_sec_acc_Kar2p_complex)
   110 H2O[endoplasmic reticulum] + 110 ATP [endoplasmic reticulum] + KLMA_60181_M9_misf2 [endoplasmic reticulum] => 110 H+[endoplasmic reticulum] + 110 phosphate [endoplasmic reticulum] + 110 ADP [endoplasmic reticulum] + KLMA_60181_M9_misfolding_acc [endoplasmic reticulum]

4006. KLMA_60187_OG_M1_ERNG_FLI_NG_Cwh41p_complex ER Glycan trimming I (KLMA_60187_ERNG_FLI_NG_sec_Cwh41p_complex)
   10 H2O[endoplasmic reticulum] + KLMA_60187_OG_M1_G3M9 [endoplasmic reticulum] => 10 D-glucose[endoplasmic reticulum] + KLMA_60187_OG_M1_G2M9 [endoplasmic reticulum]

4007. KLMA_60187_OG_M1_ERNG_FLII_NG_Rot2p_complex ER Glycan trimming II (KLMA_60187_ERNG_FLII_NG_sec_Rot2p_complex)
   10 H2O[endoplasmic reticulum] + KLMA_60187_OG_M1_G2M9 [endoplasmic reticulum] => 10 D-glucose[endoplasmic reticulum] + KLMA_60187_OG_M1_G1M9 [endoplasmic reticulum]

4008. KLMA_60187_OG_M1_ERNG_FLIII_NG_Rot2p_complex ER Glycan trimming III (KLMA_60187_ERNG_FLIII_NG_sec_Rot2p_complex)
   10 H2O[endoplasmic reticulum] + KLMA_60187_OG_M1_G1M9 [endoplasmic reticulum] => 10 D-glucose[endoplasmic reticulum] + KLMA_60187_OG_M1_M9 [endoplasmic reticulum]

4009. KLMA_60187_OG_M1_ERNG_FLIV_NG_Mns1p_complex ER demanosylation I (KLMA_60187_ERNG_FLIV_NG_sec_Mns1p_complex)
   10 H2O[endoplasmic reticulum] + KLMA_60187_OG_M1_M9 [endoplasmic reticulum] => 10 D-mannose [endoplasmic reticulum] + KLMA_60187_OG_M1_M8 [endoplasmic reticulum]

4010. KLMA_60187_OG_M1_M8_COPII_TransM_ERGL1B_sec_Sec12p_Sar1p_Sec23p_Sec24p_Bet1p_Bos1p_complex Pre budding complex forming for soluble proteins (KLMA_60187_COPII_TransM_ERGL1B_sec_Sec12p_Sar1p_Sec23p_Sec24p_Bet1p_Bos1p_complex)
   H2O[endoplasmic reticulum] + GTP [endoplasmic reticulum] + KLMA_60187_OG_M1_M8 [endoplasmic reticulum] => H+[endoplasmic reticulum] + GDP [endoplasmic reticulum] + phosphate [endoplasmic reticulum] + KLMA_60187_OG_M1_M8_COP_coated [endoplasmic reticulum]

4011. KLMA_60187_OG_M1_M8_COPII_common_ERGLA_Sec12p_Sar1p_Sec23p_Sec24p_Erv29p COPII formation (KLMA_60187_COPII_ERGL_sec_Sec13p_Sec31p_Sec16p_Sed4p_Sec5p_Sec17p_complex)
   KLMA_60187_OG_M1_M8_COP_coated [endoplasmic reticulum] => KLMA 60187 OG M1 M8 COP coated [cytoplasm]

4012. KLMA_60187_OG_M1_M8_COPII_common_ERGLA_Ypt1p_Uso1p_bug1p_Bet3p_Bet5p_Trs20p_Trs23p_Trs31p_Trs33p COPII fusion (KLMA_60187_COPII_ERGL_sec_Ypt1p_Uso1p_bug1p_Bet3p_Bet5p_Trs20p_Trs23p_Trs31p_Trs33p_complex)
   H2O [cytoplasm] + GTP [cytoplasm] + KLMA 60187 OG M1 M8 COP coated [cytoplasm] => H+ [cytoplasm] + phosphate [cytoplasm] + GDP [cytoplasm] + KLMA 60187 OG M1 M8[Golgi] [Golgi]

4013. KLMA 60187 OG M1 M9 ERAD misfold sec Kar2p complex (KLMA_60187_misfold_ERAD_sec_Kar2p_complex)
   16 H2O[endoplasmic reticulum] + 16 ATP [endoplasmic reticulum] + KLMA_60187_OG_M1_M9 [endoplasmic reticulum] => 16 H+[endoplasmic reticulum] + 16 phosphate [endoplasmic reticulum] + 16 ADP [endoplasmic reticulum] + KLMA_60187_OG_M1_M9_misf [endoplasmic reticulum]

4014. KLMA_60187_OG_M1_M9_ER demanosylation_s_ERAD3A_sec_Mns1p_complex (KLMA_60187_ERAD3A_sec_Mns1p_complex)
   10 H2O[endoplasmic reticulum] + KLMA_60187_OG_M1_M9_misf_G1 [endoplasmic reticulum] => 10 D-mannose [endoplasmic reticulum] + KLMA_60187_OG_M1_M9_misf_G2 [endoplasmic reticulum]

4015. KLMA_60187_OG_M1_M9_ERNG_FL_NG_Htm1p_Pdi1P complex ER demanosylation (KLMA_60187_ERAD4A_sec_Mnl1p_Pdi1p_complex)
   10 H2O[endoplasmic reticulum] + KLMA_60187_OG_M1_M9_misf_G2 [endoplasmic reticulum] => 10 D-mannose [endoplasmic reticulum] + KLMA_60187_OG_M1_M9_misf_G3 [endoplasmic reticulum]

4016. KLMA_30485_GPI_the luminal part of the protein is attached to a GPI anchor via a phosphoethanolaminethe luminal part of the protein is attached to a GPI anchor via a phosphoethanolamine_GPIR_complex (KLMA_30485_GPIRI_sec_GPIR_complex)
   6-O-2-O-((2-aminoethyl)phosphoryl)-alpha-D-mannosyl-(1-2)-{alpha-D-mannosyl-2-O-((2-aminoethyl)phosphoryl)-(1-2)-alpha-D-mannosyl-(1-6)-2-O-((2-aminoethyl)phosphoryl)-alpha-D-mannosyl-(1-4)-alpha-D-glucosaminyl}-O-acyl-1-phosphatidyl-1D-myo-inositol [endoplasmic reticulum] + KLMA_30485 [endoplasmic reticulum] => H2O[endoplasmic reticulum] + KLMA_30485_GPI_G1 [endoplasmic reticulum]

4017. KLMA_30485_GPI_removes the acyl chain from the inositol_Bst1p (KLMA_30485_GPIRII_sec_Bst1p_complex)
   KLMA_30485_GPI_G1 [endoplasmic reticulum] => palmitate [endoplasmic reticulum membrane] + KLMA_30485_GPI_G2 [endoplasmic reticulum]

4018. KLMA 60187 OG M1 M9 cycle accumulation sec acc kar2p complex (KLMA_60187_cycle_accumulation_sec_acc_Kar2p_complex)
   160 H2O[endoplasmic reticulum] + 160 ATP [endoplasmic reticulum] + KLMA_60187_OG_M1_M9_misf2 [endoplasmic reticulum] => 160 H+[endoplasmic reticulum] + 160 phosphate [endoplasmic reticulum] + 160 ADP [endoplasmic reticulum] + KLMA_60187_OG_M1_M9_misfolding_acc [endoplasmic reticulum]

4019. KLMA 60192 ERAD misfold sec Kar2p complex (KLMA_60192_misfold_ERAD_sec_Kar2p_complex)
   22 H2O[endoplasmic reticulum] + 22 ATP [endoplasmic reticulum] + KLMA_60192 [endoplasmic reticulum] => 22 H+[endoplasmic reticulum] + 22 phosphate [endoplasmic reticulum] + 22 ADP [endoplasmic reticulum] + KLMA_60192_misf [endoplasmic reticulum]

4020. KLMA 60192 cycle accumulation sec acc kar2p complex (KLMA_60192_cycle_accumulation_sec_acc_Kar2p_complex)
   220 H2O[endoplasmic reticulum] + 220 ATP [endoplasmic reticulum] + KLMA_60192_misf2 [endoplasmic reticulum] => 220 H+[endoplasmic reticulum] + 220 phosphate [endoplasmic reticulum] + 220 ADP [endoplasmic reticulum] + KLMA_60192_misfolding_acc [endoplasmic reticulum]

4021. KLMA_60192_COPII_TransM_ERGL1B_sec_Sec12p_Sar1p_Sec23p_Sec24p_Bet1p_Bos1p_complex Pre budding complex forming for soluble proteins (KLMA_60192_COPII_TransM_ERGL1B_sec_Sec12p_Sar1p_Sec23p_Sec24p_Bet1p_Bos1p_complex)
   H2O[endoplasmic reticulum] + GTP [endoplasmic reticulum] + KLMA_60192 [endoplasmic reticulum] => H+[endoplasmic reticulum] + GDP [endoplasmic reticulum] + phosphate [endoplasmic reticulum] + KLMA_60192_COP_coated [endoplasmic reticulum]

4022. KLMA_60192_COPII_common_ERGLA_Sec12p_Sar1p_Sec23p_Sec24p_Erv29p COPII formation (KLMA_60192_COPII_ERGL_sec_Sec13p_Sec31p_Sec16p_Sed4p_Sec5p_Sec17p_complex)
   KLMA_60192_COP_coated [endoplasmic reticulum] => KLMA 60192 COP coated [cytoplasm]

4023. KLMA_60192_COPII_common_ERGLA_Ypt1p_Uso1p_bug1p_Bet3p_Bet5p_Trs20p_Trs23p_Trs31p_Trs33p COPII fusion (KLMA_60192_COPII_ERGL_sec_Ypt1p_Uso1p_bug1p_Bet3p_Bet5p_Trs20p_Trs23p_Trs31p_Trs33p_complex)
   H2O [cytoplasm] + GTP [cytoplasm] + KLMA 60192 COP coated [cytoplasm] => H+ [cytoplasm] + phosphate [cytoplasm] + GDP [cytoplasm] + KLMA_60192[Golgi] [Golgi]

4024. KLMA 60198 ERAD misfold sec Kar2p complex (KLMA_60198_misfold_ERAD_sec_Kar2p_complex)
   2 H2O[endoplasmic reticulum] + 2 ATP [endoplasmic reticulum] + KLMA_60198 [endoplasmic reticulum] => 2 H+[endoplasmic reticulum] + 2 phosphate [endoplasmic reticulum] + 2 ADP [endoplasmic reticulum] + KLMA_60198_misf [endoplasmic reticulum]

4025. KLMA 60198 cycle accumulation sec acc kar2p complex (KLMA_60198_cycle_accumulation_sec_acc_Kar2p_complex)
   20 H2O[endoplasmic reticulum] + 20 ATP [endoplasmic reticulum] + KLMA_60198_misf2 [endoplasmic reticulum] => 20 H+[endoplasmic reticulum] + 20 phosphate [endoplasmic reticulum] + 20 ADP [endoplasmic reticulum] + KLMA_60198_misfolding_acc [endoplasmic reticulum]

4026. KLMA_60198_COPII_TransM_ERGL1B_sec_Sec12p_Sar1p_Sec23p_Sec24p_Bet1p_Bos1p_complex Pre budding complex forming for soluble proteins (KLMA_60198_COPII_TransM_ERGL1B_sec_Sec12p_Sar1p_Sec23p_Sec24p_Bet1p_Bos1p_complex)
   H2O[endoplasmic reticulum] + GTP [endoplasmic reticulum] + KLMA_60198 [endoplasmic reticulum] => H+[endoplasmic reticulum] + GDP [endoplasmic reticulum] + phosphate [endoplasmic reticulum] + KLMA_60198_COP_coated [endoplasmic reticulum]

4027. KLMA_60198_COPII_common_ERGLA_Sec12p_Sar1p_Sec23p_Sec24p_Erv29p COPII formation (KLMA_60198_COPII_ERGL_sec_Sec13p_Sec31p_Sec16p_Sed4p_Sec5p_Sec17p_complex)
   KLMA_60198_COP_coated [endoplasmic reticulum] => KLMA 60198 COP coated [cytoplasm]

4028. KLMA_60198_COPII_common_ERGLA_Ypt1p_Uso1p_bug1p_Bet3p_Bet5p_Trs20p_Trs23p_Trs31p_Trs33p COPII fusion (KLMA_60198_COPII_ERGL_sec_Ypt1p_Uso1p_bug1p_Bet3p_Bet5p_Trs20p_Trs23p_Trs31p_Trs33p_complex)
   H2O [cytoplasm] + GTP [cytoplasm] + KLMA 60198 COP coated [cytoplasm] => H+ [cytoplasm] + phosphate [cytoplasm] + GDP [cytoplasm] + KLMA_60198[Golgi] [Golgi]

4029. KLMA 60221 ERAD misfold sec Kar2p complex (KLMA_60221_misfold_ERAD_sec_Kar2p_complex)
   14 H2O[endoplasmic reticulum] + 14 ATP [endoplasmic reticulum] + KLMA_60221 [endoplasmic reticulum] => 14 H+[endoplasmic reticulum] + 14 phosphate [endoplasmic reticulum] + 14 ADP [endoplasmic reticulum] + KLMA_60221_misf [endoplasmic reticulum]

4030. KLMA 60221 cycle accumulation sec acc kar2p complex (KLMA_60221_cycle_accumulation_sec_acc_Kar2p_complex)
   140 H2O[endoplasmic reticulum] + 140 ATP [endoplasmic reticulum] + KLMA_60221_misf2 [endoplasmic reticulum] => 140 H+[endoplasmic reticulum] + 140 phosphate [endoplasmic reticulum] + 140 ADP [endoplasmic reticulum] + KLMA_60221_misfolding_acc [endoplasmic reticulum]

4031. KLMA_60221_COPII_TransM_ERGL1B_sec_Sec12p_Sar1p_Sec23p_Sec24p_Bet1p_Bos1p_complex Pre budding complex forming for soluble proteins (KLMA_60221_COPII_TransM_ERGL1B_sec_Sec12p_Sar1p_Sec23p_Sec24p_Bet1p_Bos1p_complex)
   H2O[endoplasmic reticulum] + GTP [endoplasmic reticulum] + KLMA_60221 [endoplasmic reticulum] => H+[endoplasmic reticulum] + GDP [endoplasmic reticulum] + phosphate [endoplasmic reticulum] + KLMA_60221_COP_coated [endoplasmic reticulum]

4032. KLMA_60221_COPII_common_ERGLA_Sec12p_Sar1p_Sec23p_Sec24p_Erv29p COPII formation (KLMA_60221_COPII_ERGL_sec_Sec13p_Sec31p_Sec16p_Sed4p_Sec5p_Sec17p_complex)
   KLMA_60221_COP_coated [endoplasmic reticulum] => KLMA 60221 COP coated [cytoplasm]

4033. KLMA_60221_COPII_common_ERGLA_Ypt1p_Uso1p_bug1p_Bet3p_Bet5p_Trs20p_Trs23p_Trs31p_Trs33p COPII fusion (KLMA_60221_COPII_ERGL_sec_Ypt1p_Uso1p_bug1p_Bet3p_Bet5p_Trs20p_Trs23p_Trs31p_Trs33p_complex)
   H2O [cytoplasm] + GTP [cytoplasm] + KLMA 60221 COP coated [cytoplasm] => H+ [cytoplasm] + phosphate [cytoplasm] + GDP [cytoplasm] + KLMA_60221[Golgi] [Golgi]

4034. KLMA_60256_ERNG_FLI_NG_Cwh41p_complex ER Glycan trimming I (KLMA_60256_ERNG_FLI_NG_sec_Cwh41p_complex)
   4 H2O[endoplasmic reticulum] + KLMA_60256_G3M9 [endoplasmic reticulum] => 4 D-glucose[endoplasmic reticulum] + KLMA_60256_G2M9 [endoplasmic reticulum]

4035. KLMA_60256_ERNG_FLII_NG_Rot2p_complex ER Glycan trimming II (KLMA_60256_ERNG_FLII_NG_sec_Rot2p_complex)
   4 H2O[endoplasmic reticulum] + KLMA_60256_G2M9 [endoplasmic reticulum] => 4 D-glucose[endoplasmic reticulum] + KLMA_60256_G1M9 [endoplasmic reticulum]

4036. KLMA_60256_ERNG_FLIII_NG_Rot2p_complex ER Glycan trimming III (KLMA_60256_ERNG_FLIII_NG_sec_Rot2p_complex)
   4 H2O[endoplasmic reticulum] + KLMA_60256_G1M9 [endoplasmic reticulum] => 4 D-glucose[endoplasmic reticulum] + KLMA_60256_M9 [endoplasmic reticulum]

4037. KLMA_60256_ERNG_FLIV_NG_Mns1p_complex ER demanosylation I (KLMA_60256_ERNG_FLIV_NG_sec_Mns1p_complex)
   4 H2O[endoplasmic reticulum] + KLMA_60256_M9 [endoplasmic reticulum] => 4 D-mannose [endoplasmic reticulum] + KLMA_60256_M8 [endoplasmic reticulum]

4038. KLMA_60256_M8_COPII_TransM_ERGL1B_sec_Sec12p_Sar1p_Sec23p_Sec24p_Bet1p_Bos1p_complex Pre budding complex forming for soluble proteins (KLMA_60256_COPII_TransM_ERGL1B_sec_Sec12p_Sar1p_Sec23p_Sec24p_Bet1p_Bos1p_complex)
   H2O[endoplasmic reticulum] + GTP [endoplasmic reticulum] + KLMA_60256_M8 [endoplasmic reticulum] => H+[endoplasmic reticulum] + GDP [endoplasmic reticulum] + phosphate [endoplasmic reticulum] + KLMA_60256_M8_COP_coated [endoplasmic reticulum]

4039. KLMA_60256_M8_COPII_common_ERGLA_Sec12p_Sar1p_Sec23p_Sec24p_Erv29p COPII formation (KLMA_60256_COPII_ERGL_sec_Sec13p_Sec31p_Sec16p_Sed4p_Sec5p_Sec17p_complex)
   KLMA_60256_M8_COP_coated [endoplasmic reticulum] => KLMA 60256 M8 COP coated [cytoplasm]

4040. KLMA_60256_M8_COPII_common_ERGLA_Ypt1p_Uso1p_bug1p_Bet3p_Bet5p_Trs20p_Trs23p_Trs31p_Trs33p COPII fusion (KLMA_60256_COPII_ERGL_sec_Ypt1p_Uso1p_bug1p_Bet3p_Bet5p_Trs20p_Trs23p_Trs31p_Trs33p_complex)
   H2O [cytoplasm] + GTP [cytoplasm] + KLMA 60256 M8 COP coated [cytoplasm] => H+ [cytoplasm] + phosphate [cytoplasm] + GDP [cytoplasm] + KLMA 60256 M8[Golgi] [Golgi]

4041. KLMA 60256 M9 ERAD misfold sec Kar2p complex (KLMA_60256_misfold_ERAD_sec_Kar2p_complex)
   16 H2O[endoplasmic reticulum] + 16 ATP [endoplasmic reticulum] + KLMA_60256_M9 [endoplasmic reticulum] => 16 H+[endoplasmic reticulum] + 16 phosphate [endoplasmic reticulum] + 16 ADP [endoplasmic reticulum] + KLMA_60256_M9_misf [endoplasmic reticulum]

4042. KLMA_60256_M9_ER demanosylation_s_ERAD3A_sec_Mns1p_complex (KLMA_60256_ERAD3A_sec_Mns1p_complex)
   4 H2O[endoplasmic reticulum] + KLMA_60256_M9_misf_G1 [endoplasmic reticulum] => 4 D-mannose [endoplasmic reticulum] + KLMA_60256_M9_misf_G2 [endoplasmic reticulum]

4043. KLMA_60256_M9_ERNG_FL_NG_Htm1p_Pdi1P complex ER demanosylation (KLMA_60256_ERAD4A_sec_Mnl1p_Pdi1p_complex)
   4 H2O[endoplasmic reticulum] + KLMA_60256_M9_misf_G2 [endoplasmic reticulum] => 4 D-mannose [endoplasmic reticulum] + KLMA_60256_M9_misf_G3 [endoplasmic reticulum]

4044. KLMA 60256 M9 cycle accumulation sec acc kar2p complex (KLMA_60256_cycle_accumulation_sec_acc_Kar2p_complex)
   160 H2O[endoplasmic reticulum] + 160 ATP [endoplasmic reticulum] + KLMA_60256_M9_misf2 [endoplasmic reticulum] => 160 H+[endoplasmic reticulum] + 160 phosphate [endoplasmic reticulum] + 160 ADP [endoplasmic reticulum] + KLMA_60256_M9_misfolding_acc [endoplasmic reticulum]

4045. KLMA_60263_ERNG_FLI_NG_Cwh41p_complex ER Glycan trimming I (KLMA_60263_ERNG_FLI_NG_sec_Cwh41p_complex)
   2 H2O[endoplasmic reticulum] + KLMA_60263_G3M9 [endoplasmic reticulum] => 2 D-glucose[endoplasmic reticulum] + KLMA_60263_G2M9 [endoplasmic reticulum]

4046. KLMA_60263_ERNG_FLII_NG_Rot2p_complex ER Glycan trimming II (KLMA_60263_ERNG_FLII_NG_sec_Rot2p_complex)
   2 H2O[endoplasmic reticulum] + KLMA_60263_G2M9 [endoplasmic reticulum] => 2 D-glucose[endoplasmic reticulum] + KLMA_60263_G1M9 [endoplasmic reticulum]

4047. KLMA_60263_ERNG_FLIII_NG_Rot2p_complex ER Glycan trimming III (KLMA_60263_ERNG_FLIII_NG_sec_Rot2p_complex)
   2 H2O[endoplasmic reticulum] + KLMA_60263_G1M9 [endoplasmic reticulum] => 2 D-glucose[endoplasmic reticulum] + KLMA_60263_M9 [endoplasmic reticulum]

4048. KLMA_60263_ERNG_FLIV_NG_Mns1p_complex ER demanosylation I (KLMA_60263_ERNG_FLIV_NG_sec_Mns1p_complex)
   2 H2O[endoplasmic reticulum] + KLMA_60263_M9 [endoplasmic reticulum] => 2 D-mannose [endoplasmic reticulum] + KLMA_60263_M8 [endoplasmic reticulum]

4049. KLMA_60263_M8_COPII_TransM_ERGL1B_sec_Sec12p_Sar1p_Sec23p_Sec24p_Bet1p_Bos1p_complex Pre budding complex forming for soluble proteins (KLMA_60263_COPII_TransM_ERGL1B_sec_Sec12p_Sar1p_Sec23p_Sec24p_Bet1p_Bos1p_complex)
   H2O[endoplasmic reticulum] + GTP [endoplasmic reticulum] + KLMA_60263_M8 [endoplasmic reticulum] => H+[endoplasmic reticulum] + GDP [endoplasmic reticulum] + phosphate [endoplasmic reticulum] + KLMA_60263_M8_COP_coated [endoplasmic reticulum]

4050. KLMA_60263_M8_COPII_common_ERGLA_Sec12p_Sar1p_Sec23p_Sec24p_Erv29p COPII formation (KLMA_60263_COPII_ERGL_sec_Sec13p_Sec31p_Sec16p_Sed4p_Sec5p_Sec17p_complex)
   KLMA_60263_M8_COP_coated [endoplasmic reticulum] => KLMA 60263 M8 COP coated [cytoplasm]

4051. KLMA_60263_M8_COPII_common_ERGLA_Ypt1p_Uso1p_bug1p_Bet3p_Bet5p_Trs20p_Trs23p_Trs31p_Trs33p COPII fusion (KLMA_60263_COPII_ERGL_sec_Ypt1p_Uso1p_bug1p_Bet3p_Bet5p_Trs20p_Trs23p_Trs31p_Trs33p_complex)
   H2O [cytoplasm] + GTP [cytoplasm] + KLMA 60263 M8 COP coated [cytoplasm] => H+ [cytoplasm] + phosphate [cytoplasm] + GDP [cytoplasm] + KLMA 60263 M8[Golgi] [Golgi]

4052. KLMA 60263 M9 ERAD misfold sec Kar2p complex (KLMA_60263_misfold_ERAD_sec_Kar2p_complex)
   10 H2O[endoplasmic reticulum] + 10 ATP [endoplasmic reticulum] + KLMA_60263_M9 [endoplasmic reticulum] => 10 H+[endoplasmic reticulum] + 10 phosphate [endoplasmic reticulum] + 10 ADP [endoplasmic reticulum] + KLMA_60263_M9_misf [endoplasmic reticulum]

4053. KLMA_60263_M9_ER demanosylation_s_ERAD3A_sec_Mns1p_complex (KLMA_60263_ERAD3A_sec_Mns1p_complex)
   2 H2O[endoplasmic reticulum] + KLMA_60263_M9_misf_G1 [endoplasmic reticulum] => 2 D-mannose [endoplasmic reticulum] + KLMA_60263_M9_misf_G2 [endoplasmic reticulum]

4054. KLMA_60263_M9_ERNG_FL_NG_Htm1p_Pdi1P complex ER demanosylation (KLMA_60263_ERAD4A_sec_Mnl1p_Pdi1p_complex)
   2 H2O[endoplasmic reticulum] + KLMA_60263_M9_misf_G2 [endoplasmic reticulum] => 2 D-mannose [endoplasmic reticulum] + KLMA_60263_M9_misf_G3 [endoplasmic reticulum]

4055. KLMA 60263 M9 cycle accumulation sec acc kar2p complex (KLMA_60263_cycle_accumulation_sec_acc_Kar2p_complex)
   100 H2O[endoplasmic reticulum] + 100 ATP [endoplasmic reticulum] + KLMA_60263_M9_misf2 [endoplasmic reticulum] => 100 H+[endoplasmic reticulum] + 100 phosphate [endoplasmic reticulum] + 100 ADP [endoplasmic reticulum] + KLMA_60263_M9_misfolding_acc [endoplasmic reticulum]

4056. KLMA 60275 ERAD misfold sec Kar2p complex (KLMA_60275_misfold_ERAD_sec_Kar2p_complex)
   11 H2O[endoplasmic reticulum] + 11 ATP [endoplasmic reticulum] + KLMA_60275 [endoplasmic reticulum] => 11 H+[endoplasmic reticulum] + 11 phosphate [endoplasmic reticulum] + 11 ADP [endoplasmic reticulum] + KLMA_60275_misf [endoplasmic reticulum]

4057. KLMA 60275 cycle accumulation sec acc kar2p complex (KLMA_60275_cycle_accumulation_sec_acc_Kar2p_complex)
   110 H2O[endoplasmic reticulum] + 110 ATP [endoplasmic reticulum] + KLMA_60275_misf2 [endoplasmic reticulum] => 110 H+[endoplasmic reticulum] + 110 phosphate [endoplasmic reticulum] + 110 ADP [endoplasmic reticulum] + KLMA_60275_misfolding_acc [endoplasmic reticulum]

4058. KLMA_60275_COPII_TransM_ERGL1B_sec_Sec12p_Sar1p_Sec23p_Sec24p_Bet1p_Bos1p_complex Pre budding complex forming for soluble proteins (KLMA_60275_COPII_TransM_ERGL1B_sec_Sec12p_Sar1p_Sec23p_Sec24p_Bet1p_Bos1p_complex)
   H2O[endoplasmic reticulum] + GTP [endoplasmic reticulum] + KLMA_60275 [endoplasmic reticulum] => H+[endoplasmic reticulum] + GDP [endoplasmic reticulum] + phosphate [endoplasmic reticulum] + KLMA_60275_COP_coated [endoplasmic reticulum]

4059. KLMA_60275_COPII_common_ERGLA_Sec12p_Sar1p_Sec23p_Sec24p_Erv29p COPII formation (KLMA_60275_COPII_ERGL_sec_Sec13p_Sec31p_Sec16p_Sed4p_Sec5p_Sec17p_complex)
   KLMA_60275_COP_coated [endoplasmic reticulum] => KLMA 60275 COP coated [cytoplasm]

4060. KLMA_60275_COPII_common_ERGLA_Ypt1p_Uso1p_bug1p_Bet3p_Bet5p_Trs20p_Trs23p_Trs31p_Trs33p COPII fusion (KLMA_60275_COPII_ERGL_sec_Ypt1p_Uso1p_bug1p_Bet3p_Bet5p_Trs20p_Trs23p_Trs31p_Trs33p_complex)
   H2O [cytoplasm] + GTP [cytoplasm] + KLMA 60275 COP coated [cytoplasm] => H+ [cytoplasm] + phosphate [cytoplasm] + GDP [cytoplasm] + KLMA_60275[Golgi] [Golgi]

4061. KLMA_60281_GPI_removal of the unsaturated acyl chain at the sn-2 position of diacylglycerol to form lyso-GPI_Per1p (KLMA_60281_GPIRIII_sec_Per1p_complex)
   H2O[endoplasmic reticulum] + KLMA_60281_GPI_G2 [endoplasmic reticulum] => oleate [endoplasmic reticulum] + KLMA_60281_GPI_G3 [endoplasmic reticulum]

4062. KLMA_60281_GPI_G6_M9_ER demanosylation_s_ERAD3A_sec_Mns1p_complex (KLMA_60281_ERAD3A_sec_Mns1p_complex)
   H2O[endoplasmic reticulum] + KLMA_60281_GPI_G6_M9_misf_G1 [endoplasmic reticulum] => D-mannose [endoplasmic reticulum] + KLMA_60281_GPI_G6_M9_misf_G2 [endoplasmic reticulum]

4063. KLMA_60281_GPI_G6_M9_ERNG_FL_NG_Htm1p_Pdi1P complex ER demanosylation (KLMA_60281_ERAD4A_sec_Mnl1p_Pdi1p_complex)
   H2O[endoplasmic reticulum] + KLMA_60281_GPI_G6_M9_misf_G2 [endoplasmic reticulum] => D-mannose [endoplasmic reticulum] + KLMA_60281_GPI_G6_M9_misf_G3 [endoplasmic reticulum]

4064. KLMA 60281 GPI G6 M9 GPImisfoldII (KLMA_60281_ERAD5A)
   H2O[endoplasmic reticulum] + KLMA_60281_GPI_G6_M9_misf_G3 [endoplasmic reticulum] => 6-O-2-O-alpha-D-mannosyl-(1-2)-{alpha-D-mannosyl-2-O-((2-aminoethyl)phosphoryl)-(1-2)-alpha-D-mannosyl-(1-6)-2-O-((2-aminoethyl)phosphoryl)-alpha-D-mannosyl-(1-4)-alpha-D-glucosaminyl}-O-inositol-P-ceramide C (C26) [endoplasmic reticulum] + KLMA_60281_GPI_G6_M9_misf_G4 [endoplasmic reticulum]

4065. KLMA 60281 GPI G6 M9 cycle accumulation sec acc kar2p complex (KLMA_60281_cycle_accumulation_sec_acc_Kar2p_complex)
   100 H2O[endoplasmic reticulum] + 100 ATP [endoplasmic reticulum] + KLMA_60281_GPI_G6_M9_misf2 [endoplasmic reticulum] => 100 H+[endoplasmic reticulum] + 100 phosphate [endoplasmic reticulum] + 100 ADP [endoplasmic reticulum] + KLMA_60281_GPI_G6_M9_misfolding_acc [endoplasmic reticulum]

4066. KLMA 60294 ERAD misfold sec Kar2p complex (KLMA_60294_misfold_ERAD_sec_Kar2p_complex)
   5 H2O[endoplasmic reticulum] + 5 ATP [endoplasmic reticulum] + KLMA_60294 [endoplasmic reticulum] => 5 H+[endoplasmic reticulum] + 5 phosphate [endoplasmic reticulum] + 5 ADP [endoplasmic reticulum] + KLMA_60294_misf [endoplasmic reticulum]

4067. KLMA 60294 cycle accumulation sec acc kar2p complex (KLMA_60294_cycle_accumulation_sec_acc_Kar2p_complex)
   50 H2O[endoplasmic reticulum] + 50 ATP [endoplasmic reticulum] + KLMA_60294_misf2 [endoplasmic reticulum] => 50 H+[endoplasmic reticulum] + 50 phosphate [endoplasmic reticulum] + 50 ADP [endoplasmic reticulum] + KLMA_60294_misfolding_acc [endoplasmic reticulum]

4068. KLMA_60294_COPII_TransM_ERGL1B_sec_Sec12p_Sar1p_Sec23p_Sec24p_Bet1p_Bos1p_complex Pre budding complex forming for soluble proteins (KLMA_60294_COPII_TransM_ERGL1B_sec_Sec12p_Sar1p_Sec23p_Sec24p_Bet1p_Bos1p_complex)
   H2O[endoplasmic reticulum] + GTP [endoplasmic reticulum] + KLMA_60294 [endoplasmic reticulum] => H+[endoplasmic reticulum] + GDP [endoplasmic reticulum] + phosphate [endoplasmic reticulum] + KLMA_60294_COP_coated [endoplasmic reticulum]

4069. KLMA_60294_COPII_common_ERGLA_Sec12p_Sar1p_Sec23p_Sec24p_Erv29p COPII formation (KLMA_60294_COPII_ERGL_sec_Sec13p_Sec31p_Sec16p_Sed4p_Sec5p_Sec17p_complex)
   KLMA_60294_COP_coated [endoplasmic reticulum] => KLMA 60294 COP coated [cytoplasm]

4070. KLMA_60294_COPII_common_ERGLA_Ypt1p_Uso1p_bug1p_Bet3p_Bet5p_Trs20p_Trs23p_Trs31p_Trs33p COPII fusion (KLMA_60294_COPII_ERGL_sec_Ypt1p_Uso1p_bug1p_Bet3p_Bet5p_Trs20p_Trs23p_Trs31p_Trs33p_complex)
   H2O [cytoplasm] + GTP [cytoplasm] + KLMA 60294 COP coated [cytoplasm] => H+ [cytoplasm] + phosphate [cytoplasm] + GDP [cytoplasm] + KLMA_60294[Golgi] [Golgi]

4071. KLMA_60323_ERNG_FLI_NG_Cwh41p_complex ER Glycan trimming I (KLMA_60323_ERNG_FLI_NG_sec_Cwh41p_complex)
   3 H2O[endoplasmic reticulum] + KLMA_60323_G3M9 [endoplasmic reticulum] => 3 D-glucose[endoplasmic reticulum] + KLMA_60323_G2M9 [endoplasmic reticulum]

4072. KLMA_60323_ERNG_FLII_NG_Rot2p_complex ER Glycan trimming II (KLMA_60323_ERNG_FLII_NG_sec_Rot2p_complex)
   3 H2O[endoplasmic reticulum] + KLMA_60323_G2M9 [endoplasmic reticulum] => 3 D-glucose[endoplasmic reticulum] + KLMA_60323_G1M9 [endoplasmic reticulum]

4073. KLMA_60323_ERNG_FLIII_NG_Rot2p_complex ER Glycan trimming III (KLMA_60323_ERNG_FLIII_NG_sec_Rot2p_complex)
   3 H2O[endoplasmic reticulum] + KLMA_60323_G1M9 [endoplasmic reticulum] => 3 D-glucose[endoplasmic reticulum] + KLMA_60323_M9 [endoplasmic reticulum]

4074. KLMA_60323_ERNG_FLIV_NG_Mns1p_complex ER demanosylation I (KLMA_60323_ERNG_FLIV_NG_sec_Mns1p_complex)
   3 H2O[endoplasmic reticulum] + KLMA_60323_M9 [endoplasmic reticulum] => 3 D-mannose [endoplasmic reticulum] + KLMA_60323_M8 [endoplasmic reticulum]

4075. KLMA_60323_M8_COPII_TransM_ERGL1B_sec_Sec12p_Sar1p_Sec23p_Sec24p_Bet1p_Bos1p_complex Pre budding complex forming for soluble proteins (KLMA_60323_COPII_TransM_ERGL1B_sec_Sec12p_Sar1p_Sec23p_Sec24p_Bet1p_Bos1p_complex)
   H2O[endoplasmic reticulum] + GTP [endoplasmic reticulum] + KLMA_60323_M8 [endoplasmic reticulum] => H+[endoplasmic reticulum] + GDP [endoplasmic reticulum] + phosphate [endoplasmic reticulum] + KLMA_60323_M8_COP_coated [endoplasmic reticulum]

4076. KLMA_60323_M8_COPII_common_ERGLA_Sec12p_Sar1p_Sec23p_Sec24p_Erv29p COPII formation (KLMA_60323_COPII_ERGL_sec_Sec13p_Sec31p_Sec16p_Sed4p_Sec5p_Sec17p_complex)
   KLMA_60323_M8_COP_coated [endoplasmic reticulum] => KLMA 60323 M8 COP coated [cytoplasm]

4077. KLMA_60323_M8_COPII_common_ERGLA_Ypt1p_Uso1p_bug1p_Bet3p_Bet5p_Trs20p_Trs23p_Trs31p_Trs33p COPII fusion (KLMA_60323_COPII_ERGL_sec_Ypt1p_Uso1p_bug1p_Bet3p_Bet5p_Trs20p_Trs23p_Trs31p_Trs33p_complex)
   H2O [cytoplasm] + GTP [cytoplasm] + KLMA 60323 M8 COP coated [cytoplasm] => H+ [cytoplasm] + phosphate [cytoplasm] + GDP [cytoplasm] + KLMA 60323 M8[Golgi] [Golgi]

4078. KLMA 60323 M9 ERAD misfold sec Kar2p complex (KLMA_60323_misfold_ERAD_sec_Kar2p_complex)
   17 H2O[endoplasmic reticulum] + 17 ATP [endoplasmic reticulum] + KLMA_60323_M9 [endoplasmic reticulum] => 17 H+[endoplasmic reticulum] + 17 phosphate [endoplasmic reticulum] + 17 ADP [endoplasmic reticulum] + KLMA_60323_M9_misf [endoplasmic reticulum]

4079. KLMA_60323_M9_ER demanosylation_s_ERAD3A_sec_Mns1p_complex (KLMA_60323_ERAD3A_sec_Mns1p_complex)
   3 H2O[endoplasmic reticulum] + KLMA_60323_M9_misf_G1 [endoplasmic reticulum] => 3 D-mannose [endoplasmic reticulum] + KLMA_60323_M9_misf_G2 [endoplasmic reticulum]

4080. KLMA_60323_M9_ERNG_FL_NG_Htm1p_Pdi1P complex ER demanosylation (KLMA_60323_ERAD4A_sec_Mnl1p_Pdi1p_complex)
   3 H2O[endoplasmic reticulum] + KLMA_60323_M9_misf_G2 [endoplasmic reticulum] => 3 D-mannose [endoplasmic reticulum] + KLMA_60323_M9_misf_G3 [endoplasmic reticulum]

4081. KLMA 60323 M9 cycle accumulation sec acc kar2p complex (KLMA_60323_cycle_accumulation_sec_acc_Kar2p_complex)
   170 H2O[endoplasmic reticulum] + 170 ATP [endoplasmic reticulum] + KLMA_60323_M9_misf2 [endoplasmic reticulum] => 170 H+[endoplasmic reticulum] + 170 phosphate [endoplasmic reticulum] + 170 ADP [endoplasmic reticulum] + KLMA_60323_M9_misfolding_acc [endoplasmic reticulum]

4082. KLMA_60327_ERNG_FLI_NG_Cwh41p_complex ER Glycan trimming I (KLMA_60327_ERNG_FLI_NG_sec_Cwh41p_complex)
   2 H2O[endoplasmic reticulum] + KLMA_60327_G3M9 [endoplasmic reticulum] => 2 D-glucose[endoplasmic reticulum] + KLMA_60327_G2M9 [endoplasmic reticulum]

4083. KLMA_60327_ERNG_FLII_NG_Rot2p_complex ER Glycan trimming II (KLMA_60327_ERNG_FLII_NG_sec_Rot2p_complex)
   2 H2O[endoplasmic reticulum] + KLMA_60327_G2M9 [endoplasmic reticulum] => 2 D-glucose[endoplasmic reticulum] + KLMA_60327_G1M9 [endoplasmic reticulum]

4084. KLMA_60327_ERNG_FLIII_NG_Rot2p_complex ER Glycan trimming III (KLMA_60327_ERNG_FLIII_NG_sec_Rot2p_complex)
   2 H2O[endoplasmic reticulum] + KLMA_60327_G1M9 [endoplasmic reticulum] => 2 D-glucose[endoplasmic reticulum] + KLMA_60327_M9 [endoplasmic reticulum]

4085. KLMA_60327_ERNG_FLIV_NG_Mns1p_complex ER demanosylation I (KLMA_60327_ERNG_FLIV_NG_sec_Mns1p_complex)
   2 H2O[endoplasmic reticulum] + KLMA_60327_M9 [endoplasmic reticulum] => 2 D-mannose [endoplasmic reticulum] + KLMA_60327_M8 [endoplasmic reticulum]

4086. KLMA_60327_M8_s_COPII_normal_ERGL1A_sec_Sec12p_Sar1p_Sec23p_Sec24p_Erv29p_Bet1p_Bos1p_complex Pre budding complex forming for soluble proteins (KLMA_60327_COPII_normal_ERGL1A_sec_Sec12p_Sar1p_Sec23p_Sec24p_Erv29p_Bet1p_Bos1p_complex)
   H2O[endoplasmic reticulum] + GTP [endoplasmic reticulum] + KLMA_60327_M8 [endoplasmic reticulum] => H+[endoplasmic reticulum] + GDP [endoplasmic reticulum] + phosphate [endoplasmic reticulum] + KLMA_60327_M8_COP_coated [endoplasmic reticulum]

4087. KLMA_60327_M8_COPII_common_ERGLA_Sec12p_Sar1p_Sec23p_Sec24p_Erv29p COPII formation (KLMA_60327_COPII_ERGL_sec_Sec13p_Sec31p_Sec16p_Sed4p_Sec5p_Sec17p_complex)
   KLMA_60327_M8_COP_coated [endoplasmic reticulum] => KLMA 60327 M8 COP coated [cytoplasm]

4088. KLMA_60327_M8_COPII_common_ERGLA_Ypt1p_Uso1p_bug1p_Bet3p_Bet5p_Trs20p_Trs23p_Trs31p_Trs33p COPII fusion (KLMA_60327_COPII_ERGL_sec_Ypt1p_Uso1p_bug1p_Bet3p_Bet5p_Trs20p_Trs23p_Trs31p_Trs33p_complex)
   H2O [cytoplasm] + GTP [cytoplasm] + KLMA 60327 M8 COP coated [cytoplasm] => H+ [cytoplasm] + phosphate [cytoplasm] + GDP [cytoplasm] + KLMA 60327 M8[Golgi] [Golgi]